Pentose phosphate pathway in Homo sapiens
Subsystem of blankName (saracardoso/Metabolic_Models), a genome-scale metabolic model of Homo sapiens. It holds 29 reactions and 29 genes.

1. MAR04351, EC 5.3.1.6
   ribose-5-phosphate <=> ribulose-5-phosphate  (endoplasmic reticulum)
   Genes: RPIA
   Evidence: PMID 14690456, 14988808, 15234337, 2843500
   KEGG R01056; MetaNetX MNXR104084, MNXR106809

2. MAR04354, EC 5.4.2.2, 5.4.2.7
   ribose-1-phosphate <=> ribose-5-phosphate  (cytosol)
   Genes: PGM1 or PGM2
   Evidence: PMID 14953458, 3023765, 5769188, 8050998
   KEGG R01057; MetaNetX MNXR103115, MNXR106810

3. MAR04052, EC 2.7.6.1
   ATP + ribose-5-phosphate => AMP + H+ + PRPP  (cytosol)
   Genes: PRPS2 or PRPS1 or PRPS1L1
   Evidence: PMID 11101685, 7572345
   KEGG R01049; MetaNetX MNXR103215, MNXR106802

4. MAR04350, EC 2.7.1.15
   ADP + H+ + ribose-5-phosphate <=> ATP + ribose  (cytosol)
   Genes: BABAM2 or RBKS
   Evidence: PMID 13295274, 17618002
   KEGG R01051; MetaNetX MNXR103431, MNXR106804

5. MAR04841, EC 1.2.1.5
   H+ + NADH + ribose <=> NAD+ + ribitol  (cytosol)
   Genes: ALDH3B1 or ALDH3A1 or ALDH3B2 or ALDH1A3
   Evidence: PMID 15234337
   MetaNetX MNXR105388

6. MAR04352, EC 5.3.1.6
   ribose-5-phosphate <=> ribulose-5-phosphate  (cytosol)
   Genes: RPIA
   Evidence: PMID 14690456, 14988808, 15234337, 2843500
   KEGG R01056; MetaNetX MNXR104084, MNXR106809

7. Ribulose 5-Phosphate 3-Epimerase, EC 5.1.3.1
   2 ribulose-5-phosphate <=> 2 D-xylulose-5-phosphate  (cytosol)
   Genes: RPE
   Evidence: PMID 4382012, 13575411

8. MAR04404, EC 2.2.1.1
   D-xylulose-5-phosphate + erythrose-4-phosphate <=> fructose-6-phosphate + GAP  (cytosol)
   Genes: TKTL1 or TKTL2 or TKT
   Evidence: PMID 234468, 2495942, 2843500, 3089282, 5141430, 7115375, 7154948, 9924800
   KEGG R01067; MetaNetX MNXR104869, MNXR106812

9. MAR04565, EC 2.2.1.2
   GAP + sedoheptulose-7-phosphate <=> erythrose-4-phosphate + fructose-6-phosphate  (cytosol)
   Genes: TALDO1
   Evidence: PMID 8549825
   KEGG R08575; MetaNetX MNXR104715

10. MAR04398, EC 4.1.2.4
   2-deoxy-D-ribose-5-phosphate <=> acetaldehyde + GAP  (cytosol)
   Genes: DERA
   Evidence: PMID 4989681, 9226884
   KEGG R01066; MetaNetX MNXR97787

11. MAR04501, EC 2.2.1.1
   D-xylulose-5-phosphate + ribose-5-phosphate <=> GAP + sedoheptulose-7-phosphate  (cytosol)
   Genes: TKTL1 or TKTL2 or TKT
   Evidence: PMID 13385248, 2495942
   KEGG R01641; MetaNetX MNXR104868, MNXR107105

12. MAR04567, EC 2.7.1.11
   ADP + H+ + sedoheptulose-1,7-bisphosphate <=> ATP + sedoheptulose-7-phosphate  (cytosol)
   Genes: PFKP or PFKL or PFKM
   Evidence: PMID 4084320, 4272358
   KEGG R01843; MetaNetX MNXR102510, MNXR105338

13. MAR04568, EC 2.7.1.11
   H+ + sedoheptulose-1,7-bisphosphate + UDP <=> sedoheptulose-7-phosphate + UTP  (cytosol)
   Genes: PFKP or PFKL or PFKM
   Evidence: PMID 11945275
   MetaNetX MNXR105339

14. MAR04477, EC 5.1.3.1
   D-xylulose-5-phosphate => ribulose-5-phosphate  (cytosol)
   Genes: RPE or RPEL1
   Evidence: PMID 15234337, 234468, 2843500
   KEGG R01529; MetaNetX MNXR104083 Closed in the default model.

15. MAR04710, EC 5.4.2.7
   2-deoxy-D-ribose-1-phosphate <=> 2-deoxy-D-ribose-5-phosphate  (cytosol)
   Genes: PGM2 or ST20
   Evidence: PMID 3023765
   KEGG R02749; MetaNetX MNXR103116

16. MAR08074, EC 2.7.1.15
   ATP + deoxyribose => 2-deoxy-D-ribose-5-phosphate + ADP + H+  (cytosol)
   Genes: BABAM2 or RBKS
   KEGG R02750; MetaNetX MNXR97787 Closed in the default model.

17. L-Arabinitol 4-Dehydrogenase, EC 3.1.1.4
   NAD+ + D-Arabitol <=> H+ + L-xylulose + NADH  (cytosol)
   Evidence: PMID 16435225

18. Hydrolysis of Glycylphenylalanine
   H2O + Glycyl-Phenylalanine => glycine + phenylalanine  (cytosol)
   MetaNetX MNXR100357 Closed in the default model.

19. MAR04304, EC 1.1.1.49
   glucose-6-phosphate + NADP+ => glucono-1,5-lactone-6-phosphate + H+ + NADPH  (endoplasmic reticulum)
   Genes: G6PD
   Evidence: PMID 15774558, 16756494, 2753047, 4169027
   KEGG R00835; MetaNetX MNXR99907

20. MAR04623, EC 3.1.1.31
   glucono-1,5-lactone-6-phosphate + H2O => 6-phospho-D-gluconate + H+  (endoplasmic reticulum)
   Genes: H6PD or PGLS
   Evidence: PMID 3858849, 3932573, 6852020, 971315
   KEGG R02035; MetaNetX MNXR102539

21. MAR04473, EC 1.1.1.44
   6-phospho-D-gluconate + NADP+ => CO2 + NADPH + ribulose-5-phosphate  (endoplasmic reticulum)
   Genes: PGD
   Evidence: PMID 12398160, 1504088, 15558954, 16756494, 2753047, 3943305, 6212636, 7194116, 7225115, 7623792
   Rhea 10117, 10116; KEGG R01528; MetaNetX MNXR100389

22. MAR08653, EC 3.1.1.31
   glucono-1,5-lactone-6-phosphate + H+ + NADH <=> glucose-6-phosphate + NAD+  (endoplasmic reticulum)
   Genes: H6PD or PGLS
   KEGG R10520; MetaNetX MNXR99907

23. MAR04306, EC 1.1.1.49
   glucono-1,5-lactone-6-phosphate + H+ + NADPH <=> glucose-6-phosphate + NADP+  (cytosol)
   Genes: G6PD
   Evidence: PMID 15774558, 16756494, 2753047, 4169027
   KEGG R00835; MetaNetX MNXR99907

24. Glucose 6-Phosphate Dehydrogenase
   3 glucose-6-phosphate + 3 NADP+ => 3 glucono-1,5-lactone-6-phosphate + 3 H+ + 3 NADPH  (cytosol)
   Genes: G6PD
   Evidence: PMID 4382012, 13575411

25. MAR04625, EC 3.1.1.31
   glucono-1,5-lactone-6-phosphate + H2O => 6-phospho-D-gluconate + H+  (cytosol)
   Genes: H6PD or PGLS
   Evidence: PMID 3858849, 3932573, 6852020, 971315
   KEGG R02035; MetaNetX MNXR102539

26. MAR04474, EC 1.1.1.44
   6-phospho-D-gluconate + NADP+ => CO2 + NADPH + ribulose-5-phosphate  (cytosol)
   Genes: PGD
   Evidence: PMID 12398160, 1504088, 15558954, 16756494, 2753047, 3943305, 6212636, 7194116, 7225115, 7623792
   Rhea 10117, 10116; KEGG R01528; MetaNetX MNXR100389

27. MAR04476, EC 2.3.1.57
   6-phospho-D-gluconate + ADP + H+ <=> ATP + D-gluconic acid  (cytosol)
   Genes: SAT1 or SAT2
   Evidence: PMID 10978316
   KEGG R01737; MetaNetX MNXR100390

28. Phosphogluconate Dehydrogenase, EC 1.1.1.44
   3 6-phospho-D-gluconate + 3 NADP+ => 3 CO2 + 3 NADPH + 3 ribulose-5-phosphate  (cytosol)
   Genes: PGD
   Evidence: PMID 4382012, 13575411

29. 6-Phosphogluconolactonase, EC 3.1.1.31
   3 glucono-1,5-lactone-6-phosphate + 3 H2O => 3 6-phospho-D-gluconate + 3 H+  (cytosol)
   Genes: PGLS
   Evidence: PMID 4382012, 13575411